Fatty Acid Biosynthesis (SMP0428464)

Organism: Prevotella bryantii C21a
Category: Metabolite Pathway / Metabolic
Propagated by homology from SMP0000919

Summary:
The fatty acid biosynthesis starts from acetyl-CoA reacting either with a holo-[acp] through a 3-oxoacyl-[acp] synthase 3 resulting in an acetyl-[acp] or react with hydrogen carbonate through an ATP driven acetyl-CoA carboxylase resulting in a malonyl-CoA. Malonyl-CoA reacts with a holo-acp] through a malonyl-CoA-ACP transacylase resulting in a malonyl-[acp]. This compound can react with a KASI protein resulting in an acetyl-[acp]. A malonyl-[acp] can also react with an acetyl-[acp] through KASI and KASII or with acetyl-CoA through a beta-ketoacyl-ACP synthase to produce an acetoacetyl-[acp]. An acetoacetyl-[acp] is also known as a 3-oxoacyl-[acp]. A 3-oxoacyl-[acp] is reduced through a NDPH mediated 3-oxoacyl-[acp] reductase resulting in a (3R)-3-hydroxyacyl-[acp] (R3 hydroxydecanoyl-[acp]) which can either join the fatty acid metabolism, be dehydrated by an 3R-hydroxymyristoyl-[acp] dehydratase to produce a trans-2-enoyl-[acp] or be dehydrated by a hydroxydecanoyl-[acp] to produce a trans-delta2 decenoyl-[acp]. Trans-2-enoyl-[acp] is reduced by a NADH driven enoyl-[acp] reductase resulting in a 2,3,4-saturated fatty acyl-[acp]. This product then reacts with malonyl-[acp] through KASI and KASII resulting in a holo-acyl carrier protein and a 3- oxoacyl-[acp]. Trans-delta2 decenoyl-[acp] reacts with a 3-hydroxydecanoyl-[acp] dehydrase producing a cis-delta 3-decenoyl-ACP. This product then reacts with KASI to produce a 3-oxo-cis-delta5-dodecenoyl-[acp], which in turn is reduced by a NADPH driven 3-oxoacyl-[acp] resulting in a 3R-hydroxy cis delta5-dodecenoyl-acp. This product is dehydrated by a (3R)-hydroxymyristoyl-[acp] dehydratase resulting in a trans-delta 3- cis-delta 5-dodecenoyl-[acp] which in turn is reduced by a NADH driven enoyl-[acp] reductase resulting in a cis-delta5-dodecenoyl-acp which becomes a metabolite of fatty acid metabolism